# Glutathione metabolism - Bifidobacterium bifidum BGN4
KEGG pathway bbf00480
Organism: Bifidobacterium bifidum BGN4 (Prokaryotes > Bacteria > Actinomycetota > Bifidobacterium)
The steps and any description are KEGG's general ones. This genome's genes are matched to them by orthology.
Class: Metabolism > Metabolism of other amino acids

## Reactions
- L-Glutamate => gamma-L-Glutamyl-L-cysteine. ATP + L-Glutamate + L-Cysteine <=> ADP + Orthophosphate + gamma-L-Glutamyl-L-cysteine (R00894, EC 6.3.2.2). Catalysed by glutamate---cysteine ligase: gsh (BBB_0435).
- Cys-Gly => Glycine + L-Cysteine. Cys-Gly + H2O <=> L-Cysteine + Glycine (R00899, EC 3.4.11.2). Catalysed by aminopeptidase N: pepN (BBB_0415).
- R-S-Cysteinylglycine => S-Substituted L-cysteine + Glycine. R-S-Cysteinylglycine + H2O <=> S-Substituted L-cysteine + Glycine (R04951, EC 3.4.11.2). Catalysed by aminopeptidase N: pepN.
- NADP+ => NADPH. Isocitrate + NADP+ <=> 2-Oxoglutarate + CO2 + NADPH + H+ (R00267, EC 1.1.1.42). Catalysed by isocitrate dehydrogenase: BBB_1002.
- NADP+ => NADPH. 6-Phospho-D-gluconate + NADP+ <=> D-Ribulose 5-phosphate + CO2 + NADPH + H+ (R01528, EC 1.1.1.44). Catalysed by 6-phosphogluconate dehydrogenase: gnd (BBB_1481).
- NADP+ => NADPH. beta-D-Glucose 6-phosphate + NADP+ <=> D-Glucono-1,5-lactone 6-phosphate + NADPH + H+ (R02736, EC 1.1.1.363, 1.1.1.49). Catalysed by glucose-6-phosphate 1-dehydrogenase: zwf (BBB_1484).

## Compounds on the reference map, across all species
NADPH; NADP+; Acetyl-CoA; L-Glutamate; Glycine; Glutathione; Ascorbate; L-Ornithine; L-Cysteine; Glutathione disulfide; Putrescine; L-Amino acid; Spermidine; gamma-L-Glutamyl-L-cysteine; Spermine; RX; Cys-Gly; Cadaverine; 5-Oxoproline; Trypanothione; R-S-Glutathione; Trypanothione disulfide; Bis-gamma-glutamylcystine; (5-L-Glutamyl)-L-amino acid; Dehydroascorbate; S-Substituted L-cysteine; S-Substituted N-acetyl-L-cysteine; R-S-Cysteinylglycine; Glutathionylspermidine; Glutathionylspermine; Bis(glutathionyl)spermine; Bis(glutathionyl)spermine disulfide; Aminopropylcadaverine; Glutathionylaminopropylcadaverine; Homotrypanothione; Homotrypanothione disulfide; Tryparedoxin; Tryparedoxin disulfide

## Related pathways
- Arginine biosynthesis; Alanine, aspartate and glutamate metabolism; Cysteine and methionine metabolism; Taurine and hypotaurine metabolism
